# Biosynthesis of secondary metabolites - Pseudomonas maumuensis (part 2 of 3)
KEGG pathway pmam01110
Organism: Pseudomonas maumuensis (Prokaryotes > Bacteria > other Gammaproteobacteria > Pseudomonas)
Derived from the reference map by orthology, which does not show that the pathway is active here.

[Trehalose biosynthesis, D-glucose-1P => trehalose (module M00565, partly present)]
(3) Amylose <=> Starch (R02110, EC 2.4.1.18). Catalysed by 1,4-alpha-glucan branching enzyme: glgB (KSS90_16910).
(4) Starch <=> Maltodextrin. Starch + n H2O <=> (n+1) Maltodextrin (R11261, EC 3.2.1.68). Catalysed by isoamylase: glgX (KSS90_16890).
(5) Maltodextrin <=> 1-alpha-D-[(1->4)-alpha-D-Glucosyl](n-1)-alpha-D-glucopyranoside (R01824, EC 5.4.99.15). Catalysed by (1->4)-alpha-D-glucan 1-alpha-D-glucosylmutase: KSS90_16880.
(6) 1-alpha-D-[(1->4)-alpha-D-Glucosyl](n-1)-alpha-D-glucopyranoside <=> alpha,alpha-Trehalose. 1-alpha-D-[(1->4)-alpha-D-Glucosyl](n-1)-alpha-D-glucopyranoside + H2O <=> alpha,alpha-Trehalose + Maltodextrin (R11256, EC 3.2.1.141). Catalysed by maltooligosyltrehalose trehalohydrolase: treZ (KSS90_16870).

[Ornithine-ammonia cycle (module M00978, partly present)]
(1) Ammonia <=> L-Glutamine. ATP + L-Glutamate + Ammonia <=> ADP + Orthophosphate + L-Glutamine (R00253, EC 6.3.1.2). Catalysed by glutamine synthetase: KSS90_01130, KSS90_01135, KSS90_07255, KSS90_07915, KSS90_10170, KSS90_13820, glnA (KSS90_23600), KSS90_24960.
(2) L-Glutamine <=> Carbamoyl phosphate. 2 ATP + L-Glutamine + HCO3- + H2O <=> 2 ADP + Orthophosphate + L-Glutamate + Carbamoyl phosphate (R00575, EC 6.3.5.5). Catalysed by carbamoyl-phosphate synthase large subunit: carB (KSS90_22375); carbamoyl-phosphate synthase small subunit: carA (KSS90_22380).
(3) Carbamoyl phosphate <=> L-Citrulline. Carbamoyl phosphate + L-Ornithine <=> Orthophosphate + L-Citrulline (R01398, EC 2.1.3.3). Catalysed by ornithine carbamoyltransferase: KSS90_05480, argF (KSS90_20150).
(4) L-Citrulline <=> N-(L-Arginino)succinate. ATP + L-Citrulline + L-Aspartate <=> AMP + Diphosphate + N-(L-Arginino)succinate (R01954, EC 6.3.4.5). Catalysed by argininosuccinate synthase: KSS90_20105.
(5) N-(L-Arginino)succinate <=> L-Arginine. N-(L-Arginino)succinate <=> Fumarate + L-Arginine (R01086, EC 4.3.2.1). Catalysed by argininosuccinate lyase: argH (KSS90_00750).
(6) L-Arginine <=> CO2 + Ammonia. Reaction R13308. No gene is listed for this step.

[Pantothenate biosynthesis, valine/L-aspartate => pantothenate (module M00119, partly present)]
(1) L-Valine <=> 3-Methyl-2-oxobutanoic acid. Reaction R01214 (KSS90_14105), as in step 5 of module M00019.
(2) 3-Methyl-2-oxobutanoic acid <=> 2-Dehydropantoate. 5,10-Methylenetetrahydrofolate + 3-Methyl-2-oxobutanoic acid + H2O <=> Tetrahydrofolate + 2-Dehydropantoate (R01226, EC 2.1.2.11). Catalysed by 3-methyl-2-oxobutanoate hydroxymethyltransferase: panB (KSS90_22225).
(3) 2-Dehydropantoate <=> (R)-Pantoate. (R)-Pantoate + NADP+ <=> 2-Dehydropantoate + NADPH + H+ (R02472, EC 1.1.1.169). Catalysed by 2-dehydropantoate 2-reductase: KSS90_09335, KSS90_21065.
(4) New starting compound: L-Aspartate <=> beta-Alanine. Reaction R00489. No gene is listed for this step.
(5) (R)-Pantoate + beta-Alanine <=> Pantothenate. ATP + (R)-Pantoate + beta-Alanine <=> AMP + Diphosphate + Pantothenate (R02473, EC 6.3.2.1). Catalysed by pantoate--beta-alanine ligase: panC (KSS90_22230).

[C10-C20 isoprenoid biosynthesis, bacteria (module M00364, partly present)]
(1) Dimethylallyl diphosphate + Isopentenyl diphosphate <=> Geranyl diphosphate. Dimethylallyl diphosphate + Isopentenyl diphosphate <=> Diphosphate + Geranyl diphosphate (R01658, EC 2.5.1.1). Catalysed by geranylgeranyl diphosphate synthase, type II: ispA (KSS90_02855).
(2) Geranyl diphosphate + Isopentenyl diphosphate <=> trans,trans-Farnesyl diphosphate. Geranyl diphosphate + Isopentenyl diphosphate <=> Diphosphate + trans,trans-Farnesyl diphosphate (R02003, EC 2.5.1.10). Catalysed by geranylgeranyl diphosphate synthase, type II: ispA.
(3) trans,trans-Farnesyl diphosphate + Isopentenyl diphosphate <=> Geranylgeranyl diphosphate. trans,trans-Farnesyl diphosphate + Isopentenyl diphosphate <=> Diphosphate + Geranylgeranyl diphosphate (R02061, EC 2.5.1.29). Catalysed by geranylgeranyl diphosphate synthase, type II: ispA.

[Zeaxanthin biosynthesis, lycopene => beta-carotene => zeaxanthin (module M01045, partly present)]
(1) Lycopene <=> gamma-Carotene. Reaction R05341. No gene is listed for this step.
(2) gamma-Carotene <=> beta-Carotene. Reaction R03824. No gene is listed for this step.
(3) beta-Carotene <=> beta-Cryptoxanthin. beta-Carotene + 2 Reduced ferredoxin + H+ + Oxygen <=> beta-Cryptoxanthin + 2 Oxidized ferredoxin + H2O (R07558, EC 1.14.15.24). Catalysed by beta-carotene 3-hydroxylase: KSS90_12045.
(4) beta-Cryptoxanthin <=> Zeaxanthin. beta-Cryptoxanthin + 2 Reduced ferredoxin + H+ + Oxygen <=> Zeaxanthin + 2 Oxidized ferredoxin + H2O (R07559, EC 1.14.15.24). Catalysed by beta-carotene 3-hydroxylase: KSS90_12045.

[Further reactions]
3-Oxo-OPC8-CoA <=> OPC6-CoA. OPC6-CoA + Acetyl-CoA <=> CoA + 3-Oxo-OPC8-CoA (R07891, EC 2.3.1.16). Catalysed by acetyl-CoA acyltransferase: fadA (KSS90_17670).
3-Oxo-OPC6-CoA <=> OPC4-CoA. OPC4-CoA + Acetyl-CoA <=> CoA + 3-Oxo-OPC6-CoA (R07895, EC 2.3.1.16). Catalysed by acetyl-CoA acyltransferase: fadA.
3-Oxo-OPC4-CoA <=> (+)-7-Isojasmonic acid CoA. (+)-7-Isojasmonic acid CoA + Acetyl-CoA <=> CoA + 3-Oxo-OPC4-CoA (R07899, EC 2.3.1.16). Catalysed by acetyl-CoA acyltransferase: fadA.
Acetyl-CoA <=> Acetoacetyl-CoA. 2 Acetyl-CoA <=> CoA + Acetoacetyl-CoA (R00238, EC 2.3.1.16, 2.3.1.9). Catalysed by acetyl-CoA C-acetyltransferase: KSS90_03725, KSS90_11215, KSS90_14810, KSS90_17200, KSS90_21800; acetyl-CoA acyltransferase: fadA.
trans-Anhydromevalonate 5-phosphate <=> Isopentenyl phosphate. trans-Anhydromevalonate 5-phosphate <=> Isopentenyl phosphate + CO2 (R12895, EC 4.1.1.126). Catalysed by flavin prenyltransferase: ubiX.
Chorismate <=> Isochorismate (R01717, EC 5.4.4.2). Catalysed by isochorismate synthase: KSS90_12825.
2-Phosphoglycolate <=> Glycolate. 2-Phosphoglycolate + H2O <=> Glycolate + Orthophosphate (R01334, EC 3.1.3.18). Catalysed by phosphoglycolate phosphatase: KSS90_00230, KSS90_02250, KSS90_18560.
Glycolate + Oxygen <=> Glyoxylate + Hydrogen peroxide (R00475, EC 1.1.3.15). Catalysed by glycolate dehydrogenase FAD-linked subunit: glcD (KSS90_15320); glycolate dehydrogenase FAD-binding subunit: glcE (KSS90_15325); glycolate dehydrogenase iron-sulfur subunit: glcF (KSS90_15330).
Hydrogen peroxide <=> Oxygen. 2 Hydrogen peroxide <=> Oxygen + 2 H2O (R00009, EC 1.11.1.6). Catalysed by catalase: katE (KSS90_00335), KSS90_02620, KSS90_15150.
Glycine <=> L-Serine. 5,10-Methylenetetrahydrofolate + Glycine + H2O <=> Tetrahydrofolate + L-Serine (R00945, EC 2.1.2.1). Catalysed by glycine hydroxymethyltransferase: KSS90_01750, KSS90_04050.
Hydroxypyruvate <=> D-Glycerate. D-Glycerate + NAD+ <=> Hydroxypyruvate + NADH + H+ (R01388, EC 1.1.1.29, 1.1.1.81). Catalysed by glycerate dehydrogenase: KSS90_04570; glyoxylate/hydroxypyruvate/2-ketogluconate reductase: KSS90_04705.
Hydroxypyruvate <=> D-Glycerate. D-Glycerate + NADP+ <=> Hydroxypyruvate + NADPH + H+ (R01392, EC 1.1.1.79, 1.1.1.81). Catalysed by glyoxylate/hydroxypyruvate/2-ketogluconate reductase: KSS90_04705.
Glycine <=> Ammonia. Glycine + Tetrahydrofolate + NAD+ <=> 5,10-Methylenetetrahydrofolate + Ammonia + CO2 + NADH + H+ (R01221, EC 1.4.1.27). Catalysed by glycine cleavage system P protein (glycine dehydrogenase): gcvP (KSS90_01090), gcvP (KSS90_05455); dihydrolipoyl dehydrogenase: lpdA (KSS90_07890), lpdA (KSS90_08790), lpdA (KSS90_25300); glycine cleavage system T protein (aminomethyltransferase): gcvT (KSS90_01080), gcvT (KSS90_05445); glycine cleavage system H protein: gcvH (KSS90_01085), gcvH (KSS90_05460).
Demethylmenaquinol <=> Menaquinol. Demethylmenaquinol + S-Adenosyl-L-methionine <=> Menaquinol + S-Adenosyl-L-homocysteine (R09736, EC 2.1.1.163). Catalysed by demethylmenaquinone methyltransferase / 2-methoxy-6-polyprenyl-1,4-benzoquinol methylase: ubiE.
D-Fructose 6-phosphate <=> D-Mannose 6-phosphate. D-Mannose 6-phosphate <=> D-Fructose 6-phosphate (R00772, EC 5.3.1.8). Catalysed by mannose-1-phosphate guanylyltransferase / mannose-6-phosphate isomerase: KSS90_04780, KSS90_17730.
D-Mannose 6-phosphate <=> D-Mannose 1-phosphate (R01818, EC 5.4.2.8). Catalysed by phosphomannomutase / phosphoglucomutase: KSS90_24890.
D-Mannose 1-phosphate <=> GDP-mannose. GTP + D-Mannose 1-phosphate <=> Diphosphate + GDP-mannose (R00885, EC 2.7.7.13). Catalysed by mannose-1-phosphate guanylyltransferase / mannose-6-phosphate isomerase: KSS90_04780, KSS90_17730.
Anthraniloyl-CoA <=> 2-Methylquinolin-4-ol. Anthraniloyl-CoA + 2 Malonyl-CoA <=> 2-Methylquinolin-4-ol + 3 CO2 + 3 CoA (R12049, EC 2.3.1.-). Catalysed by acyl carrier protein: acpP (KSS90_18520).
Indoleglycerol phosphate <=> Indole. Indoleglycerol phosphate <=> Indole + D-Glyceraldehyde 3-phosphate (R02340, EC 4.2.1.20). Catalysed by tryptophan synthase alpha chain: trpA; tryptophan synthase beta chain: trpB.
L-Methionine <=> S-Adenosyl-L-methionine. Orthophosphate + Diphosphate + S-Adenosyl-L-methionine <=> ATP + L-Methionine + H2O (R00177, EC 2.5.1.6). Catalysed by S-adenosylmethionine synthetase: metK (KSS90_23185).
L-4-Hydroxyphenylglycine + L-Arginine + L-Serine <=> Nocardicin G. 5 ATP + 3 L-4-Hydroxyphenylglycine + L-Arginine + L-Serine + H2O <=> 5 AMP + 5 Diphosphate + Nocardicin G + L-4-Hydroxyphenylglycyl-L-arginine (R10880). Catalysed by MbtH protein: KSS90_11195.
O-Phospho-L-serine <=> N-[(2S)-2-Amino-2-carboxyethyl]-L-glutamate. O-Phospho-L-serine + L-Glutamate <=> N-[(2S)-2-Amino-2-carboxyethyl]-L-glutamate + Orthophosphate (R11705, EC 2.5.1.140). Catalysed by N-(2-amino-2-carboxyethyl)-L-glutamate synthase: sbnA (KSS90_08430), sbnA (KSS90_10810).
L-Tryptophan <=> Tryptamine. L-Tryptophan <=> Tryptamine + CO2 (R00685, EC 4.1.1.105, 4.1.1.28). Catalysed by aromatic-L-amino-acid/L-tryptophan decarboxylase: KSS90_11070.
L-2,3-Diaminopropanoate <=> N3-Fumaroyl-L-2,3-diaminopropanoate. ATP + Fumarate + L-2,3-Diaminopropanoate <=> AMP + Diphosphate + N3-Fumaroyl-L-2,3-diaminopropanoate (R10940, EC 6.3.2.46). Catalysed by fumarate---(S)-2,3-diaminopropanoate ligase: KSS90_08440.
alpha-Carotene <=> Zeinoxanthin. alpha-Carotene + 2 Reduced ferredoxin + H+ + Oxygen <=> Zeinoxanthin + 2 Oxidized ferredoxin + H2O (R07530, EC 1.14.15.24). Catalysed by beta-carotene 3-hydroxylase: KSS90_12045.
Canthaxanthin <=> Phoenicoxanthin. Canthaxanthin + 2 Reduced ferredoxin + H+ + Oxygen <=> Phoenicoxanthin + 2 Oxidized ferredoxin + H2O (R07568, EC 1.14.15.24). Catalysed by beta-carotene 3-hydroxylase: KSS90_12045.
Phoenicoxanthin <=> Astaxanthin. Phoenicoxanthin + 2 Reduced ferredoxin + H+ + Oxygen <=> Astaxanthin + 2 Oxidized ferredoxin + H2O (R07572, EC 1.14.15.24). Catalysed by beta-carotene 3-hydroxylase: KSS90_12045.
L-Arogenate <=> L-Phenylalanine. L-Arogenate <=> L-Phenylalanine + H2O + CO2 (R00691, EC 4.2.1.51). Catalysed by chorismate mutase / prephenate dehydratase: pheA.
3-Dehydroshikimate <=> 3,4-Dihydroxybenzoate. 3-Dehydroshikimate <=> 3,4-Dihydroxybenzoate + H2O (R01627, EC 4.2.1.118). Catalysed by 3-dehydroshikimate dehydratase: KSS90_11135.
Cadaverine => N-Hydroxycadaverine. Cadaverine + FADH2 + Oxygen <=> N-Hydroxycadaverine + FAD + H2O (R13598, EC 1.14.13.-). Catalysed by putrescine/cadaverine/1,3-diaminopropane N-hydroxylase: basC (KSS90_12835).
L-Glutamate + L-Cysteine => gamma-L-Glutamyl-L-cysteine. ATP + L-Glutamate + L-Cysteine <=> ADP + Orthophosphate + gamma-L-Glutamyl-L-cysteine (R00894, EC 6.3.2.2). Catalysed by glutamate---cysteine ligase: gshA (KSS90_24395).
trans,trans-Farnesyl diphosphate <=> di-trans,poly-cis-Undecaprenyl diphosphate. trans,trans-Farnesyl diphosphate + 8 Isopentenyl diphosphate <=> di-trans,poly-cis-Undecaprenyl diphosphate + 8 Diphosphate (R06447, EC 2.5.1.31). Catalysed by undecaprenyl diphosphate synthase: uppS (KSS90_06050).
trans,trans-Farnesyl diphosphate <=> all-trans-Octaprenyl diphosphate. trans,trans-Farnesyl diphosphate + 5 Isopentenyl diphosphate <=> all-trans-Octaprenyl diphosphate + 5 Diphosphate (R09248, EC 2.5.1.90). Catalysed by octaprenyl-diphosphate synthase: KSS90_04130.
Acyl-carrier protein + Malonyl-CoA <=> Malonyl-[acyl-carrier protein]. Malonyl-CoA + Acyl-carrier protein <=> CoA + Malonyl-[acyl-carrier protein] (R01626, EC 2.3.1.39). Catalysed by [acyl-carrier-protein] S-malonyltransferase: fabD (KSS90_18530).
Acetyl-CoA <=> Malonyl-CoA. ATP + Acetyl-CoA + HCO3- <=> ADP + Orthophosphate + Malonyl-CoA (R00742, EC 6.4.1.2). Catalysed by acetyl-CoA carboxylase, biotin carboxylase subunit: accC (KSS90_03510), KSS90_15725; acetyl-CoA carboxylase carboxyl transferase subunit alpha: KSS90_06110; acetyl-CoA carboxylase carboxyl transferase subunit beta: accD (KSS90_18165); acetyl-CoA carboxylase biotin carboxyl carrier protein: accB (KSS90_03515), KSS90_15730.
Acetate <=> Acetyl-CoA. ATP + Acetate + CoA <=> AMP + Diphosphate + Acetyl-CoA (R00235, EC 6.2.1.1). Catalysed by acetyl-CoA synthetase: acs (KSS90_07585), KSS90_17210, acs (KSS90_22240).
Propanoyl-CoA + Acetyl-CoA <=> 2-Methylacetoacetyl-CoA. Propanoyl-CoA + Acetyl-CoA <=> CoA + 2-Methylacetoacetyl-CoA (R00927, EC 2.3.1.16). Catalysed by acetyl-CoA acyltransferase: fadA.
cis-beta-D-Glucosyl-2-hydroxycinnamate <=> cis-2-Hydroxycinnamate. cis-beta-D-Glucosyl-2-hydroxycinnamate + H2O <=> cis-2-Hydroxycinnamate + D-Glucose (R04998, EC 3.2.1.21). Catalysed by beta-glucosidase: bglX (KSS90_20600).
Acetaldehyde <=> Acetate. Acetaldehyde + NADP+ + H2O <=> Acetate + NADPH + H+ (R00711, EC 1.2.1.-). Catalysed by aldehyde dehydrogenase: KSS90_02990.
Malonyl-CoA <=> Dodecanoyl-[acyl-carrier protein]. Malonyl-CoA + Acetyl-CoA <=> Dodecanoyl-[acyl-carrier protein] (R11671). Catalysed by 3-oxoacyl-[acyl-carrier protein] reductase: KSS90_03720, KSS90_12065, fabG (KSS90_18525), KSS90_18825; [acyl-carrier-protein] S-malonyltransferase: fabD.
4-Hydroxybenzoyl-CoA <=> 4-Hydroxybenzoate. 4-Hydroxybenzoyl-CoA + H2O <=> 4-Hydroxybenzoate + CoA (R01301, EC 3.1.2.23). Catalysed by 4-hydroxybenzoyl-CoA thioesterase: ybgC (KSS90_06465).
L-Aspartate <=> Oxaloacetate. L-Aspartate + 2-Oxoglutarate <=> Oxaloacetate + L-Glutamate (R00355, EC 2.6.1.1). Catalysed by aspartate aminotransferase: KSS90_10075; aspartate aminotransferase: KSS90_07560.
Oxaloacetate <=> Phosphoenolpyruvate. ATP + Oxaloacetate <=> ADP + Phosphoenolpyruvate + CO2 (R00341, EC 4.1.1.49). Catalysed by phosphoenolpyruvate carboxykinase (ATP): KSS90_24345.
Pyruvate <=> Phosphoenolpyruvate. ATP + Pyruvate + H2O <=> AMP + Phosphoenolpyruvate + Orthophosphate (R00199, EC 2.7.9.2). Catalysed by pyruvate, water dikinase: ppsA (KSS90_17945).
Pyruvate <=> Phosphoenolpyruvate. ATP + Pyruvate <=> ADP + Phosphoenolpyruvate (R00200, EC 2.7.1.40). Catalysed by pyruvate kinase: pyk (KSS90_08285), pyk (KSS90_20830).
Pyruvate <=> Acetyl-CoA. Pyruvate + CoA + NAD+ <=> Acetyl-CoA + CO2 + NADH + H+ (R00209, EC 1.2.1.104). Catalysed by pyruvate dehydrogenase E1 component: aceE (KSS90_01850), mdeB (KSS90_21285); dihydrolipoyl dehydrogenase: lpdA; pyruvate dehydrogenase E2 component (dihydrolipoyllysine-residue acetyltransferase): aceF (KSS90_01845).
4-Coumarate <=> 4-Hydroxystyrene. 4-Coumarate <=> 4-Hydroxystyrene + CO2 (R02952, EC 4.1.1.102). Catalysed by flavin prenyltransferase: ubiX.
Sinapyl alcohol <=> Syringyl lignin (R03919, EC 1.11.1.21). Catalysed by catalase-peroxidase: katG (KSS90_10530).
3,4-Dihydroxy-L-phenylalanine <=> Dopamine. 3,4-Dihydroxy-L-phenylalanine <=> Dopamine + CO2 (R02080, EC 4.1.1.28). Catalysed by aromatic-L-amino-acid/L-tryptophan decarboxylase: KSS90_11070.
Dopamine <=> 3,4-Dihydroxyphenylacetaldehyde. Dopamine + H2O + Oxygen <=> 3,4-Dihydroxyphenylacetaldehyde + Ammonia + Hydrogen peroxide (R04300, EC 1.4.3.4). Catalysed by monoamine oxidase: KSS90_12755, KSS90_15590, KSS90_15635, KSS90_23265.
L-Tyrosine <=> 3-(4-Hydroxyphenyl)pyruvate. L-Tyrosine + 2-Oxoglutarate <=> 3-(4-Hydroxyphenyl)pyruvate + L-Glutamate (R00734, EC 2.6.1.1, 2.6.1.57, 2.6.1.9). Catalysed by aspartate aminotransferase: KSS90_10075; aspartate aminotransferase: KSS90_07560; histidinol-phosphate aminotransferase: hisC; aromatic-amino-acid transaminase: KSS90_13685, KSS90_18445.
L-Tyrosine <=> Tyramine. L-Tyrosine <=> Tyramine + CO2 (R00736, EC 4.1.1.28). Catalysed by aromatic-L-amino-acid/L-tryptophan decarboxylase: KSS90_11070.
Coniferyl alcohol <=> Guaiacyl lignin (R02596, EC 1.11.1.21). Catalysed by catalase-peroxidase: katG.
4-Coumaryl alcohol <=> p-Hydroxyphenyl lignin (R04007, EC 1.11.1.21). Catalysed by catalase-peroxidase: katG.
Dimethylallyl diphosphate <=> tRNA containing 6-isopentenyladenosine. Dimethylallyl diphosphate + tRNA adenine <=> Diphosphate + tRNA containing 6-isopentenyladenosine (R01122, EC 2.5.1.75). Catalysed by tRNA dimethylallyltransferase: miaA (KSS90_22835).
Dimethylallyl diphosphate <=> 1-Hydroxy-2-methyl-2-butenyl 4-diphosphate. Dimethylallyl diphosphate + 2 Oxidized ferredoxin + H2O <=> 1-Hydroxy-2-methyl-2-butenyl 4-diphosphate + 2 Reduced ferredoxin + 2 H+ (R08210, EC 1.17.7.4). Catalysed by 4-hydroxy-3-methylbut-2-en-1-yl diphosphate reductase: ispH.
Menaquinone <=> Menaquinol. Menaquinone + H+ + NADH <=> Menaquinol + NAD+ (R02964, EC 1.6.5.2). Catalysed by NAD(P)H dehydrogenase (quinone): KSS90_16205; NAD(P)H dehydrogenase (quinone): wrbA (KSS90_19390).
Isochorismate <=> (2S,3S)-2,3-Dihydro-2,3-dihydroxybenzoate. Isochorismate + H2O <=> (2S,3S)-2,3-Dihydro-2,3-dihydroxybenzoate + Pyruvate (R03037, EC 3.3.2.1). Catalysed by bifunctional isochorismate lyase / aryl carrier protein: KSS90_12815.
(2S,3S)-2,3-Dihydro-2,3-dihydroxybenzoate <=> 2,3-Dihydroxybenzoate. (2S,3S)-2,3-Dihydro-2,3-dihydroxybenzoate + NAD+ <=> 2,3-Dihydroxybenzoate + NADH + H+ (R01505, EC 1.3.1.28). Catalysed by 2,3-dihydro-2,3-dihydroxybenzoate dehydrogenase: dhbA (KSS90_12810).
2,3-Dihydroxybenzoate <=> Enterochelin. 6 ATP + 3 2,3-Dihydroxybenzoate + 3 L-Serine <=> Enterochelin + 6 AMP + 6 Diphosphate (R07644, EC 6.3.2.14). Catalysed by bifunctional isochorismate lyase / aryl carrier protein: KSS90_12815; enterobactin synthetase component D / holo-[acyl-carrier protein] synthase: KSS90_19445; 2,3-dihydroxybenzoate---[aryl-carrier protein] ligase: KSS90_12820.
Phylloquinol <=> Phylloquinone. Phylloquinone + NADH + H+ <=> Phylloquinol + NAD+ (R03816, EC 1.6.5.2). Catalysed by NAD(P)H dehydrogenase (quinone): KSS90_16205; NAD(P)H dehydrogenase (quinone): wrbA.
Diacetyl <=> (S)-Acetoin. Diacetyl + NADH + H+ <=> (S)-Acetoin + NAD+ (R09078, EC 1.1.1.304). Catalysed by meso-butanediol dehydrogenase / (S,S)-butanediol dehydrogenase / diacetyl reductase: KSS90_12070.
L-Valine <=> 3-Methyl-2-oxobutanoic acid. L-Valine + Pyruvate <=> 3-Methyl-2-oxobutanoic acid + L-Alanine (R01215, EC 2.6.1.66). Catalysed by alanine-synthesizing transaminase: KSS90_18730.
L-Valine <=> 3-Methyl-2-oxobutanoic acid. L-Valine + H2O + NAD+ <=> 3-Methyl-2-oxobutanoic acid + Ammonia + NADH + H+ (R01434, EC 1.4.1.9). Catalysed by leucine dehydrogenase: KSS90_21670.
L-Isoleucine <=> (S)-3-Methyl-2-oxopentanoic acid. L-Isoleucine + NAD+ + H2O <=> (S)-3-Methyl-2-oxopentanoic acid + Ammonia + NADH + H+ (R02196, EC 1.4.1.9). Catalysed by leucine dehydrogenase: KSS90_21670.
L-Histidine <=> Histamine. L-Histidine <=> Histamine + CO2 (R01167, EC 4.1.1.22). Catalysed by histidine decarboxylase: KSS90_12805.
2-Oxoglutarate <=> Succinyl-CoA. 2-Oxoglutarate + CoA + NAD+ <=> Succinyl-CoA + CO2 + NADH + H+ (R08549, EC 1.2.1.105). Catalysed by 2-oxoglutarate dehydrogenase E1 component: KSS90_08780; dihydrolipoyl dehydrogenase: lpdA; 2-oxoglutarate dehydrogenase E2 component (dihydrolipoamide succinyltransferase): odhB (KSS90_08785).
L-Glutamate <=> 2-Oxoglutarate. 2 L-Glutamate + NADP+ <=> L-Glutamine + 2-Oxoglutarate + NADPH + H+ (R00114, EC 1.4.1.13). Catalysed by glutamate synthase (NADPH) large chain: gltB (KSS90_23760); glutamate synthase (NADPH) small chain: KSS90_23755.
L-Glutamate <=> L-Glutamyl 5-phosphate. ATP + L-Glutamate <=> ADP + L-Glutamyl 5-phosphate (R00239, EC 2.7.2.11). Catalysed by glutamate 5-kinase: proB (KSS90_04150).
L-Glutamate <=> N-Acetyl-L-glutamate. Acetyl-CoA + L-Glutamate <=> CoA + N-Acetyl-L-glutamate (R00259, EC 2.3.1.1). Catalysed by glutamate N-acetyltransferase / amino-acid N-acetyltransferase: argJ (KSS90_21090); amino-acid N-acetyltransferase: argA (KSS90_01125).
N-Acetyl-L-glutamate <=> N-Acetyl-L-glutamate 5-phosphate. ATP + N-Acetyl-L-glutamate <=> ADP + N-Acetyl-L-glutamate 5-phosphate (R02649, EC 2.7.2.8). Catalysed by acetylglutamate kinase: argB (KSS90_24895).
L-Glutamate + L-Aspartate 4-semialdehyde <=> 2-Oxoglutarate + L-2,4-Diaminobutanoate (R06977, EC 2.6.1.76). Catalysed by diaminobutyrate-2-oxoglutarate transaminase: KSS90_08660, KSS90_14230.
Uroporphyrinogen I <=> Coproporphyrinogen I. Uroporphyrinogen I <=> Coproporphyrinogen I + 4 CO2 (R04972, EC 4.1.1.37). Catalysed by uroporphyrinogen decarboxylase: hemE.
Protoporphyrin <=> Magnesium protoporphyrin. ATP + Protoporphyrin + Magnesium cation + H2O <=> ADP + Orthophosphate + Magnesium protoporphyrin + 2 H+ (R03877, EC 6.6.1.1). Catalysed by magnesium chelatase subunit I: KSS90_14690.
Heme <=> Heme O. Heme + H2O + trans,trans-Farnesyl diphosphate <=> Heme O + Diphosphate (R07411, EC 2.5.1.141). Catalysed by heme o synthase: cyoE (KSS90_00310), cyoE (KSS90_21455).
Heme O <=> Heme A. Heme O + H2O + 2 Acceptor <=> Heme A + 2 Reduced acceptor (R07412, EC 1.17.99.9). Catalysed by heme a synthase: KSS90_00305.
Heme <=> Biliverdin-IX-delta. Heme + 3 Reduced acceptor + 3 Oxygen <=> Biliverdin-IX-delta + CO + Fe2+ + 3 Acceptor + 3 H2O (R11816, EC 1.14.99.58). Catalysed by heme oxygenase (biliverdin-IX-beta and delta-forming): KSS90_05505; heme oxygenase (biliverdin-IX-beta and delta-forming): KSS90_21030.
3-Phospho-D-glycerate <=> 3-Phospho-D-glyceroyl phosphate. ATP + 3-Phospho-D-glycerate <=> ADP + 3-Phospho-D-glyceroyl phosphate (R01512, EC 2.7.2.3). Catalysed by phosphoglycerate kinase: KSS90_23165.
3-Phospho-D-glycerate <=> 3-Phosphonooxypyruvate. 3-Phospho-D-glycerate + NAD+ <=> 3-Phosphonooxypyruvate + NADH + H+ (R01513, EC 1.1.1.95). Catalysed by D-3-phosphoglycerate dehydrogenase / 2-oxoglutarate reductase: serA (KSS90_01315).
Glycine <=> Hydrogen cyanide. Glycine + 2 Acceptor <=> Hydrogen cyanide + CO2 + 2 Reduced acceptor (R05704, EC 1.4.99.5). Catalysed by hydrogen cyanide synthase HcnA: hcnA (KSS90_25315); hydrogen cyanide synthase HcnB: hcnB (KSS90_25310); hydrogen cyanide synthase HcnC: hcnC (KSS90_25305).
L-Serine <=> Pyruvate. L-Serine <=> Pyruvate + Ammonia (R00220, EC 4.3.1.17, 4.3.1.19). Catalysed by L-serine dehydratase: KSS90_01600, KSS90_05450, KSS90_13865; threonine dehydratase: ilvA (KSS90_01345), KSS90_07205, ilvA (KSS90_13990); L-serine/L-threonine ammonia-lyase: KSS90_11085.
L-Serine <=> O-Phospho-L-serine. O-Phospho-L-serine + H2O <=> L-Serine + Orthophosphate (R00582, EC 3.1.3.3). Catalysed by phosphoserine phosphatase: serB (KSS90_22910).
O-Phospho-L-serine <=> 3-Phosphonooxypyruvate. O-Phospho-L-serine + 2-Oxoglutarate <=> 3-Phosphonooxypyruvate + L-Glutamate (R04173, EC 2.6.1.52). Catalysed by phosphoserine aminotransferase: serC (KSS90_19160).
L-Cystathionine <=> L-Cysteine. L-Cystathionine + H2O <=> L-Cysteine + Ammonia + 2-Oxobutanoate (R01001, EC 4.4.1.1). Catalysed by cystathionine gamma-lyase: KSS90_06685.
L-Homocysteine <=> L-Methionine. 5-Methyltetrahydrofolate + L-Homocysteine <=> Tetrahydrofolate + L-Methionine (R00946, EC 2.1.1.13). Catalysed by 5-methyltetrahydrofolate--homocysteine methyltransferase: metH (KSS90_14395).
2-(2'-Methylthio)ethylmalic acid <=> 3-(2'-Methylthio)ethylmalic acid (R08620, EC 4.2.1.170). Catalysed by 3-isopropylmalate/(R)-2-methylmalate dehydratase large subunit: leuC.
2-Oxo-5-methylthiopentanoic acid <=> Homomethionine. 2-Oxo-5-methylthiopentanoic acid + L-Amino acid <=> Homomethionine + 2-Oxo acid (R08622, EC 2.6.1.-). Catalysed by branched-chain amino acid aminotransferase: KSS90_14105.
L-Homocysteine <=> L-Methionine. 5-Methyltetrahydropteroyltri-L-glutamate + L-Homocysteine <=> Tetrahydropteroyltri-L-glutamate + L-Methionine (R04405, EC 2.1.1.14). Catalysed by 5-methyltetrahydropteroyltriglutamate--homocysteine methyltransferase: KSS90_08930, metE (KSS90_21825).
D-Glycerate <=> 2-Phospho-D-glycerate. D-Glycerate + ATP <=> 2-Phospho-D-glycerate + ADP (R08572, EC 2.7.1.165). Catalysed by glycerate 2-kinase: KSS90_14880; glycerate 2-kinase: KSS90_08290.
2-Phospho-D-glycerate <=> Phosphoenolpyruvate. 2-Phospho-D-glycerate <=> Phosphoenolpyruvate + H2O (R00658, EC 4.2.1.11). Catalysed by enolase 1/2/3: eno (KSS90_06130).
2-Phospho-D-glycerate <=> 3-Phospho-D-glycerate (R01518, EC 5.4.2.12). Catalysed by 2,3-bisphosphoglycerate-independent phosphoglycerate mutase: gpmI (KSS90_23650).
Ammonia <=> Carbamoyl phosphate. ATP + Ammonia + HCO3- <=> ADP + Carbamoyl phosphate + H2O (R00150, EC 2.7.2.2). Catalysed by carbamate kinase: arcC (KSS90_05475).
Ammonia <=> L-Glutamine. L-Glutamine + H2O <=> L-Glutamate + Ammonia (R00256, EC 3.5.1.2, 3.5.1.38, 6.3.5.5). Catalysed by glutaminase: glsB (KSS90_16705); carbamoyl-phosphate synthase large subunit: carB; carbamoyl-phosphate synthase small subunit: carA; glutamin-(asparagin-)ase: KSS90_16255.
L-Proline <=> (S)-1-Pyrroline-5-carboxylate. L-Proline + NAD+ <=> (S)-1-Pyrroline-5-carboxylate + NADH + H+ (R01248, EC 1.5.1.2). Catalysed by pyrroline-5-carboxylate reductase: KSS90_23855.
L-Proline <=> (S)-1-Pyrroline-5-carboxylate. L-Proline + NADP+ <=> (S)-1-Pyrroline-5-carboxylate + NADPH + H+ (R01251, EC 1.5.1.2). Catalysed by pyrroline-5-carboxylate reductase: KSS90_23855.
L-Proline <=> (S)-1-Pyrroline-5-carboxylate. L-Proline + Quinone <=> (S)-1-Pyrroline-5-carboxylate + Hydroquinone (R01253, EC 1.5.5.2). Catalysed by RHH-type transcriptional regulator, proline utilization regulon repressor / proline dehydrogenase / delta 1-pyrroline-5-carboxylate dehydrogenase: putA (KSS90_23085).
ATP + Glycerol <=> ADP + sn-Glycerol 3-phosphate (R00847, EC 2.7.1.30). Catalysed by glycerol kinase: glpK (KSS90_20175).
Links Triacylglycerol and 1,2-Diacyl-sn-glycerol. Triacylglycerol + H2O <=> 1,2-Diacyl-sn-glycerol + Fatty acid (R02250, EC 3.1.1.3). Catalysed by triacylglycerol lipase: KSS90_22640.
CDP-diacylglycerol <=> Phosphatidylserine. CDP-diacylglycerol + L-Serine <=> CMP + Phosphatidylserine (R01800, EC 2.7.8.8). Catalysed by CDP-diacylglycerol---serine O-phosphatidyltransferase: pssA (KSS90_22105).
Phosphatidylserine <=> Phosphatidylethanolamine. Phosphatidylserine <=> Phosphatidylethanolamine + CO2 (R02055, EC 4.1.1.65). Catalysed by phosphatidylserine decarboxylase: psd (KSS90_22905).
Phosphatidate <=> CDP-diacylglycerol. CTP + Phosphatidate <=> Diphosphate + CDP-diacylglycerol (R01799, EC 2.7.7.41). Catalysed by phosphatidate cytidylyltransferase: KSS90_03880, KSS90_06055.
Phosphatidate <=> 1-Acyl-sn-glycerol 3-phosphate. Phosphatidate + CoA <=> 1-Acyl-sn-glycerol 3-phosphate + Acyl-CoA (R02241, EC 2.3.1.51). Catalysed by 1-acyl-sn-glycerol-3-phosphate acyltransferase: KSS90_00060, KSS90_18890.
1,2-Diacyl-sn-glycerol <=> Phosphatidate. ATP + 1,2-Diacyl-sn-glycerol <=> ADP + Phosphatidate (R02240, EC 2.7.1.107). Catalysed by diacylglycerol kinase (ATP): KSS90_19670.
ADP <=> ATP. ATP + NDP <=> ADP + Nucleoside triphosphate (R00331, EC 2.7.4.6). Catalysed by nucleoside-diphosphate kinase: ndk (KSS90_04950).
L-Glutamate 5-semialdehyde <=> L-Glutamyl 5-phosphate. L-Glutamate 5-semialdehyde + Orthophosphate + NADP+ <=> L-Glutamyl 5-phosphate + NADPH + H+ (R03313, EC 1.2.1.41). Catalysed by glutamate-5-semialdehyde dehydrogenase: KSS90_03055.
